AGORA 1.03 Schlesneria paludicola DSM 18645: Reactions with no subsystem
Organism: Schlesneria paludicola DSM 18645
13 reactions and 45 genes.

1. ATP synthase (four protons for one ATP) (ATPS4)
   ADP [cytosol] + 4 H+ [extracellular space] + phosphate [cytosol] -> ATP [cytosol] + H2O [cytosol] + 3 H+ [cytosol]
   Genes: 1123242.3.peg.2848 and 1123242.3.peg.2849 and 1123242.3.peg.2850 and 1123242.3.peg.2851 and 1123242.3.peg.2852 and 1123242.3.peg.2853 and 1123242.3.peg.2854 and 1123242.3.peg.2855

2. cytochrome oxidase bd (ubiquinol-8: 2 protons) (CYTBD)
   2 H+ [cytosol] + 0.5 O2 [cytosol] + Ubiquinol-8 [cytosol] -> H2O [cytosol] + 2 H+ [extracellular space] + Ubiquinone-8 [cytosol]
   Genes: 1123242.3.peg.8313 and 1123242.3.peg.8315 and 1123242.3.peg.8316

3. hydrogenase (ubiquinone-8: 2 protons) (HYD1)
   Hydrogen [cytosol] + 2 H+ [cytosol] + Ubiquinone-8 [cytosol] -> 2 H+ [extracellular space] + Ubiquinol-8 [cytosol]
   Genes: (g.24393.CDS.7797 and g.24393.CDS.7320) or unknown genes and g.24393.CDS.88 and unknown genes

4. Hydrogenase (Demethylmenaquinone-8: 2 protons) (HYD3), EC 1.18.99.1
   2-Demethylmenaquinone 8 + Hydrogen -> 2-Demethylmenaquinol 8  (cytosol)
   Genes: g.24393.CDS.7320 and g.24393.CDS.7797

5. NADH dehydrogenase (ubiquinone-8 ) (NADH5)
   H+ + NADH + Ubiquinone-8 -> NAD+ + Ubiquinol-8  (cytosol)
   Genes: g.24393.CDS.3980

6. NADH dehydrogenase (ubiquinone-8 & 3.5 protons) (NADH6), EC 1.6.5.3
   4.5 H+ [cytosol] + NADH [cytosol] + Ubiquinone-8 [cytosol] -> 3.5 H+ [extracellular space] + NAD+ [cytosol] + Ubiquinol-8 [cytosol]
   Genes: (g.24393.CDS.6436 or g.24393.CDS.7922) and (g.24393.CDS.8381 or g.24393.CDS.7396 or g.24393.CDS.6059) and (g.24393.CDS.6004 or g.24393.CDS.7552) and (g.24393.CDS.7928 or g.24393.CDS.6692) and (g.24393.CDS.6825 or g.24393.CDS.7482) and (g.24393.CDS.7630 or g.24393.CDS.7853) and (g.24393.CDS.7179 or g.24393.CDS.6671) and g.24393.CDS.7025 and g.24393.CDS.7109 and (g.24393.CDS.7522 or g.24393.CDS.6801 or g.24393.CDS.3028) and (g.24393.CDS.6065 or g.24393.CDS.7528 or g.24393.CDS.7166 or g.24393.CDS.3215) and (g.24393.CDS.7824 or g.24393.CDS.6372) and (g.24393.CDS.6782 or g.24393.CDS.7374) and g.24393.CDS.7871

7. NADH dehydrogenase (demethylmenaquinone-8 & 0 protons) (NADH9)
   2-Demethylmenaquinone 8 + H+ + NADH -> 2-Demethylmenaquinol 8 + NAD+  (cytosol)
   Genes: g.24393.CDS.3980

8. nitrite Reductase (NADH) (NTRIR2x), EC 1.7.1.15, 1.7.1.4
   5 H+ + 3 NADH + Nitrite -> 2 H2O + 3 NAD+ + Ammonium  (cytosol)
   Genes: 1123242.3.peg.8395

9. Nitrite reductase (NADP) (NTRIR2y), EC 1.7.1.4
   5 H+ + 3 NADPH + Nitrite -> 2 H2O + 3 NADP+ + Ammonium  (cytosol)
   Genes: 1123242.3.peg.8395

10. cytochrome oxidase bd (menaquinol-8: 2 protons) (CYTBD2)
   2 H+ [cytosol] + Menaquinol 8 [cytosol] + 0.5 O2 [cytosol] -> H2O [cytosol] + 2 H+ [extracellular space] + Menaquinone 8 [cytosol]
   Genes: 1123242.3.peg.8313 and 1123242.3.peg.8315 and 1123242.3.peg.8316

11. Hydrogenase (menaquinone8: 2 protons) (HYD2)
   Hydrogen [cytosol] + 2 H+ [cytosol] + Menaquinone 8 [cytosol] -> 2 H+ [extracellular space] + Menaquinol 8 [cytosol]
   Genes: g.24393.CDS.7320 and g.24393.CDS.7797

12. NADH dehydrogenase (menaquinone-8 & 0 protons) (NADH10)
   H+ + Menaquinone 8 + NADH -> Menaquinol 8 + NAD+  (cytosol)
   Genes: g.24393.CDS.3980

13. biomass397
   0.0030965 10-Formyltetrahydrofolate + 0.0030965 2-Demethylmenaquinone 8 + 0.0030965 5-Methyltetrahydrofolate + 0.0030965 acyl carrier protein + 0.025011 Peptidoglycan polymer (n subunits) + 0.0030965 Adenosylcobalamin + 0.42793 L-alanine + 0.0030965 S-Adenosyl-L-methionine + 0.2467 L-argininium(1+) + 0.20083 L-asparagine + 0.20083 L-aspartate(1-) + 40.1102 ATP + 0.0030965 calcium(2+) + 0.0030965 Chloride + 0.010648 cardiolipin (tetraoctadecanoyl, n-C18:0) + 0.010648 cardiolipin (14-methyl-hexadecanoyl, anteiso-C17) + 0.010648 cardiolipin (15-methyl-hexadecanoyl, iso-C17) + 0.0030965 CoA + 0.0030965 Co2+ + 0.025011 core oligosaccharide lipid A + 0.084104 CTP + 0.0030965 Cu2+ + 0.076146 L-cysteine + 0.014206 dATP + 0.017833 dCTP + 0.017833 dGTP + DNA replication + 0.014206 dTTP + 0.0030965 FAD + 0.0030965 Fe2+ + 0.0030965 Fe3+ + 0.21909 L-glutamine + 0.21909 L-glutamate(1-) + 0.50987 Glycine + 0.0030965 Reduced glutathione + 0.13541 GTP + 35.5403 H2O + 0.079264 L-histidine + 0.2418 L-isoleucine + 0.0030965 potassium + 0.37539 L-leucine + 0.28544 L-lysinium(1+) + 0.1278 L-methionine + 0.0030965 magnesium + 0.0030965 Mn2+ + 0.0030965 Menaquinone 8 + 0.0030965 NAD+ + 0.0030965 NADP+ + 0.010648 phosphatidylethanolamine (dioctadecanoyl, n-C18:0) + 0.010648 Phosphatidylethanolamine (14-methyl-hexadecanoyl, anteiso-C17) + 0.010648 Phosphatidylethanolamine (15-methyl-hexadecanoyl, iso-C17) + 0.010648 Phosphatidylglycerol (dioctadecanoyl, n-C18:0) + 0.010648 Phosphatidylglycerol (14-methyl-hexadecanoyl, anteiso-C17) + 0.010648 Phosphatidylglycerol (15-methyl-hexadecanoyl, iso-C17) + 0.15452 L-phenylalanine + 0.0030965 Protoheme + 0.18435 L-proline + Protein biosynthesis + 0.0030965 Putrescine + 0.0030965 Pyridoxal 5-phosphate + 0.0030965 Ubiquinone-8 + 0.0030965 Riboflavin + RNA transcription + 0.17946 L-serine + 0.0030965 Siroheme + 0.0030965 sulfate + 0.0030965 Spermidine + 0.0030965 5,6,7,8-Tetrahydrofolate + 0.0030965 Thiamine diphosphate + 0.21107 L-threonine + 0.047202 L-tryptophan + 0.12068 L-tyrosine + 0.025011 Undecaprenyl diphosphate + 0.090832 UTP + 0.35223 L-valine + 0.0030965 Zinc -> 0.025011 Peptidoglycan polymer (n-1 subunits) + 40 ADP + 0.0030965 apoprotein + Produced biomass + 0.0030965 Cobinamide + 0.0030965 5,6-Dimethylbenzimidazole + 40 H+ + 39.9969 phosphate + 0.4846 Diphosphate  (cytosol)

Genes: 1123242.3.peg.2848, 1123242.3.peg.2849, 1123242.3.peg.2850, 1123242.3.peg.2851, 1123242.3.peg.2852, 1123242.3.peg.2853, 1123242.3.peg.2854, 1123242.3.peg.2855, 1123242.3.peg.8313, 1123242.3.peg.8315, 1123242.3.peg.8316, g.24393.CDS.7797, g.24393.CDS.7320, g.24393.CDS.88, g.24393.CDS.3980, g.24393.CDS.6436, g.24393.CDS.7922, g.24393.CDS.8381, g.24393.CDS.7396, g.24393.CDS.6059, g.24393.CDS.6004, g.24393.CDS.7552, g.24393.CDS.7928, g.24393.CDS.6692, g.24393.CDS.6825, g.24393.CDS.7482, g.24393.CDS.7630, g.24393.CDS.7853, g.24393.CDS.7179, g.24393.CDS.6671, g.24393.CDS.7025, g.24393.CDS.7109, g.24393.CDS.7522, g.24393.CDS.6801, g.24393.CDS.3028, g.24393.CDS.6065, g.24393.CDS.7528, g.24393.CDS.7166, g.24393.CDS.3215, g.24393.CDS.7824, g.24393.CDS.6372, g.24393.CDS.6782, g.24393.CDS.7374, g.24393.CDS.7871, 1123242.3.peg.8395